One subsystem of AGORA2 Parabacteroides sp D26, a genome-scale metabolic model of Parabacteroides sp D26, version 2.01: 163 reactions.
Reactions are grouped by the subsystem they have in other AGORA2 strains.

- 1,2-Diacyl-sn-glycerol (dioctadecanoyl, n-C18:0) [extracellular] <=> 1,2-Diacyl-sn-glycerol (dioctadecanoyl, n-C18:0) [periplasm]. 1,2-Diacyl-sn-glycerol (dioctadecanoyl, n-C18:0) diffusion extracellular to periplasm, no gene assigned.
- 1,2-Diacyl-sn-glycerol (dioctadecanoyl, n-C18:0) [periplasm] => 1,2-Diacyl-sn-glycerol (dioctadecanoyl, n-C18:0) [cytoplasm]. 1,2 diacylglycerol transport (extracellular to cytoplasm, n-C18:0), periplasmatic, no gene assigned.
- meso-2,6-Diaminoheptanedioate [extracellular] <=> meso-2,6-Diaminoheptanedioate [periplasm]. meso-2,6-Diaminoheptanedioate diffusion extracellular to periplasm, no gene assigned.
- meso-2,6-Diaminoheptanedioate [periplasm] + H+ [periplasm] <=> meso-2,6-Diaminoheptanedioate [cytoplasm] + H+ [cytoplasm]. meso-2,6-Diaminoheptanedioate transport via proton symport, reversible, periplasmatic, no gene assigned.
- 2-Hydroxyphenylacetate [extracellular] <=> 2-Hydroxyphenylacetate [periplasm]. 2-Hydroxyphenylacetate diffusion extracellular to periplasm, no gene assigned.
- 2-Hydroxyphenylacetate [periplasm] + H+ [periplasm] <=> 2-Hydroxyphenylacetate [cytoplasm] + H+ [cytoplasm]. 2-Hydroxyphenylacetate transport in via proton symport reversible, periplasmatic, no gene assigned.
- Acetate [extracellular] <=> Acetate [periplasm]. acetate diffusion extracellular to periplasm, no gene assigned.
- Acetate [periplasm] <=> Acetate [cytoplasm]. acetate transporter, periplasmatic, no gene assigned.
- Adenosine [extracellular] <=> Adenosine [periplasm]. Adenosine diffusion extracellular to periplasm, no gene assigned.
- Adenosine [periplasm] + H+ [periplasm] <=> Adenosine [cytoplasm] + H+ [cytoplasm]. Adenosine Transport Cnt3, periplasmatic, no gene assigned.
- Adenosylcobalamin [extracellular] <=> Adenosylcobalamin [periplasm]. Adenosylcobalamin diffusion extracellular to periplasm, no gene assigned.
- Adenosylcobalamin [periplasm] + ATP [cytoplasm] + H2O [cytoplasm] => Adenosylcobalamin [cytoplasm] + ADP [cytoplasm] + H+ [cytoplasm] + phosphate [cytoplasm]. Adenosylcobalamin transport via ABC system, periplasmatic, no gene assigned.
- Arabinotriose [extracellular] <=> Arabinotriose [periplasm]. Arabinotriose diffusion extracellular to periplasm, no gene assigned.
- L-arabinose [extracellular] <=> L-arabinose [periplasm]. L-arabinose diffusion extracellular to periplasm, no gene assigned.
- L-arabinose [periplasm] + H+ [periplasm] <=> L-arabinose [cytoplasm] + H+ [cytoplasm]. L-arabinose transport via proton symport, periplasmatic, no gene assigned.
- Arsenobetaine [extracellular] <=> Arsenobetaine [periplasm]. Arsenobetaine diffusion extracellular to periplasm, no gene assigned.
- Arsenobetaine [periplasm] + ATP [cytoplasm] + H2O [cytoplasm] => ADP [cytoplasm] + Arsenobetaine [cytoplasm] + H+ [cytoplasm] + phosphate [cytoplasm]. arsenobetaine transport in via ABC system, periplasmatic, no gene assigned.
- Benzamide [periplasm] + H+ [periplasm] <=> Benzamide [cytoplasm] + H+ [cytoplasm]. Benzamide transport via proton symport, periplasm, no gene assigned.
- benzoate [cytoplasm] => benzoate [periplasm]. beta-glucuronidase reaction product export Benzoate, periplasmatic, no gene assigned.
- benzoate [extracellular] <=> benzoate [periplasm]. benzoate diffusion extracellular to periplasm, no gene assigned.
- calcium(2+) [extracellular] <=> calcium(2+) [periplasm]. calcium(2+) diffusion extracellular to periplasm (EC 3.6.3.8), no gene assigned.
- calcium(2+) [periplasm] + H+ [cytoplasm] => calcium(2+) [cytoplasm] + H+ [periplasm]. Calcium transport via proton antiport, irreversible, periplasmatic, no gene assigned.
- Cob(I)alamin [extracellular] <=> Cob(I)alamin [periplasm]. Cob(I)alamin diffusion extracellular to periplasm, no gene assigned.
- ATP [cytoplasm] + Cob(I)alamin [periplasm] + H2O [cytoplasm] => ADP [cytoplasm] + Cob(I)alamin [cytoplasm] + H+ [cytoplasm] + phosphate [cytoplasm]. Cob(1)alamin transport via ABC system, periplasmatic (EC 3.6.3.33), no gene assigned.
- Cob(II)alamin [extracellular] <=> Cob(II)alamin [periplasm]. Cob(II)alamin diffusion extracellular to periplasm, no gene assigned.
- ATP [cytoplasm] + Cob(II)alamin [periplasm] + H2O [cytoplasm] => ADP [cytoplasm] + Cob(II)alamin [cytoplasm] + H+ [cytoplasm] + phosphate [cytoplasm]. Cob(II)alamin transport via ABC system, periplasmatic, no gene assigned.
- ATP [cytoplasm] + Cadmium [cytoplasm] + H2O [cytoplasm] => ADP [cytoplasm] + Cadmium [periplasm] + H+ [cytoplasm] + phosphate [cytoplasm]. cadmium transport out via ABC system, periplasmatic, no gene assigned.
- Cadmium [extracellular] <=> Cadmium [periplasm]. Cadmium diffusion extracellular to periplasm, no gene assigned.
- Chloride [extracellular] <=> Chloride [periplasm]. Chloride diffusion extracellular to periplasm, no gene assigned.
- Chloride [periplasm] <=> Chloride [cytoplasm]. Major Facilitator(MFS) TCDB:2.A.1.14.6, periplasmatic, no gene assigned.
- CO2 [extracellular] <=> CO2 [periplasm]. carbon dioxide diffusion extracellular to periplasm, no gene assigned.
- CO2 [periplasm] <=> CO2 [cytoplasm]. CO2 Transporter via Diffusion, periplasmatic, no gene assigned.
- Co2+ [extracellular] <=> Co2+ [periplasm]. Co2+ diffusion extracellular to periplasm, no gene assigned.
- Co2+ [cytoplasm] <=> Co2+ [periplasm]. cobalt transport in/out via permease (no H+), periplasmatic, no gene assigned.
- chromate [cytoplasm] + H+ [periplasm] <=> chromate [periplasm] + H+ [cytoplasm]. chromate transport out via proton antiport, periplasmatic, no gene assigned.
- chromate [extracellular] <=> chromate [periplasm]. chromate diffusion extracellular to periplasm, no gene assigned.
- crotonobetaine [extracellular] <=> crotonobetaine [periplasm]. crotonobetaine diffusion extracellular to periplasm, no gene assigned.
- ATP [cytoplasm] + crotonobetaine [periplasm] + H2O [cytoplasm] => ADP [cytoplasm] + crotonobetaine [cytoplasm] + H+ [cytoplasm] + phosphate [cytoplasm]. Crotono-betaine ABC transport, periplasmatic, no gene assigned.
- Cu2+ [extracellular] <=> Cu2+ [periplasm]. Cu2+ diffusion extracellular to periplasm, no gene assigned.
- ATP [cytoplasm] + Cu2+ [periplasm] + H2O [cytoplasm] => ADP [cytoplasm] + Cu2+ [cytoplasm] + H+ [cytoplasm] + phosphate [cytoplasm]. Copper transport via ABC system, periplasmatic, no gene assigned.
- ATP [cytoplasm] + Cu2+ [cytoplasm] + H2O [cytoplasm] => ADP [cytoplasm] + Cu2+ [periplasm] + H+ [cytoplasm] + phosphate [cytoplasm]. Copper export via ATPase, periplasmatic, no gene assigned.
- Cytidine [extracellular] <=> Cytidine [periplasm]. Cytidine diffusion extracellular to periplasm, no gene assigned.
- Cytidine [periplasm] + H+ [periplasm] <=> Cytidine [cytoplasm] + H+ [cytoplasm]. Cytidine Transport in via Proton Symport, Reversible, periplasmatic, no gene assigned.
- 2-deoxyadenosine [extracellular] <=> 2-deoxyadenosine [periplasm]. 2-deoxyadenosine diffusion extracellular to periplasm, no gene assigned.
- 2-deoxyadenosine [periplasm] + H+ [periplasm] <=> 2-deoxyadenosine [cytoplasm] + H+ [cytoplasm]. deoxyadenosine transport in via proton symport reversible, periplasmatic, no gene assigned.
- Deoxycytidine [extracellular] <=> Deoxycytidine [periplasm]. Deoxycytidine diffusion extracellular to periplasm, no gene assigned.
- Deoxycytidine [periplasm] + H+ [periplasm] <=> Deoxycytidine [cytoplasm] + H+ [cytoplasm]. deoxycytidine transport in via proton symport reversible, periplasmatic, no gene assigned.
- Dextrin [extracellular] <=> Dextrin [periplasm]. Dextrin diffusion extracellular to periplasm, no gene assigned.
- ATP [cytoplasm] + Dextrin [periplasm] + H2O [cytoplasm] => ADP [cytoplasm] + Dextrin [cytoplasm] + H+ [cytoplasm] + phosphate [cytoplasm]. Dextrin uptake via ABC transporter, periplasmatic, no gene assigned.
- Deoxyguanosine [extracellular] <=> Deoxyguanosine [periplasm]. Deoxyguanosine diffusion extracellular to periplasm, no gene assigned.
- Deoxyguanosine [periplasm] + H+ [periplasm] => Deoxyguanosine [cytoplasm] + H+ [cytoplasm]. deoxyguanosine transport in via proton symport, periplasmatic, no gene assigned.
- Deoxyinosine [extracellular] <=> Deoxyinosine [periplasm]. Deoxyinosine diffusion extracellular to periplasm, no gene assigned.
- Deoxyinosine [periplasm] + H+ [periplasm] => Deoxyinosine [cytoplasm] + H+ [cytoplasm]. deoxyinosine transport in via proton symport, periplasmatic, no gene assigned.
- Deoxyuridine [extracellular] <=> Deoxyuridine [periplasm]. Deoxyuridine diffusion extracellular to periplasm, no gene assigned.
- Deoxyuridine [periplasm] + H+ [periplasm] => Deoxyuridine [cytoplasm] + H+ [cytoplasm]. deoxyuridine transport in via proton symport, periplasmatic, no gene assigned.
- Fe2+ [extracellular] <=> Fe2+ [periplasm]. Fe2+ diffusion extracellular to periplasm, no gene assigned.
- ATP [cytoplasm] + Fe2+ [periplasm] + H2O [cytoplasm] => ADP [cytoplasm] + Fe2+ [cytoplasm] + H+ [cytoplasm] + phosphate [cytoplasm]. iron (II) transport via ABC system, periplasmatic, no gene assigned.
- Fe3+ [extracellular] <=> Fe3+ [periplasm]. Fe3+ diffusion extracellular to periplasm, no gene assigned.
- ATP [cytoplasm] + Fe3+ [periplasm] + H2O [cytoplasm] => ADP [cytoplasm] + Fe3+ [cytoplasm] + H+ [cytoplasm] + phosphate [cytoplasm]. iron (III) transport via ABC system, periplasmatic (EC 3.6.3.30), no gene assigned.
- Formate [extracellular] <=> Formate [periplasm]. Formate diffusion extracellular to periplasm, no gene assigned.
- Formate [periplasm] <=> Formate [cytoplasm]. formate transport via diffusion, periplasmatic, no gene assigned.
- Fumarate [extracellular] <=> Fumarate [periplasm]. Fumarate diffusion extracellular to periplasm, no gene assigned.
- Fumarate [periplasm] + H+ [periplasm] => Fumarate [cytoplasm] + H+ [cytoplasm]. fumarate irreversible transport via symport, periplasmatic, no gene assigned.
- D-Galactose [extracellular] <=> D-Galactose [periplasm]. D-Galactose diffusion extracellular to periplasm, no gene assigned.
- D-Galactose [periplasm] + 2 H+ [periplasm] <=> D-Galactose [cytoplasm] + 2 H+ [cytoplasm]. D-Galactose Transport via Proton Symport, periplasmatic, no gene assigned.
- gamma-butyrobetaine [extracellular] <=> gamma-butyrobetaine [periplasm]. gamma-butyrobetaine diffusion extracellular to periplasm, no gene assigned.
- ATP [cytoplasm] + gamma-butyrobetaine [periplasm] + H2O [cytoplasm] => ADP [cytoplasm] + gamma-butyrobetaine [cytoplasm] + H+ [cytoplasm] + phosphate [cytoplasm]. gbbtn[c] ABC transport, periplasmatic, no gene assigned.
- glycolaldehyde [extracellular] <=> glycolaldehyde [periplasm]. glycolaldehyde diffusion extracellular to periplasm, no gene assigned.
- glycolaldehyde [periplasm] <=> glycolaldehyde [cytoplasm]. Glycoaldehydye reversible transport, periplasmatic, no gene assigned.
- D-gluconate [extracellular] <=> D-gluconate [periplasm]. D-gluconate diffusion extracellular to periplasm, no gene assigned.
- D-gluconate [periplasm] + H+ [periplasm] <=> D-gluconate [cytoplasm] + H+ [cytoplasm]. D-gluconate transport via proton symport, reversible, periplasmatic, no gene assigned.
- L-glutamate [extracellular] <=> L-glutamate [periplasm]. L-glutamate diffusion extracellular to periplasm, no gene assigned.
- L-glutamate [periplasm] + H+ [periplasm] <=> L-glutamate [cytoplasm] + H+ [cytoplasm]. L-glutamate transport via proton symport, reversible, periplasmatic, no gene assigned.
- L-glutamate [periplasm] + Sodium [periplasm] => L-glutamate [cytoplasm] + Sodium [cytoplasm]. Major Facilitator (Mfs) Tcdb:2.A.18.6.3, periplasmatic, no gene assigned.
- glycine betaine [extracellular] <=> glycine betaine [periplasm]. glycine betaine diffusion extracellular to periplasm, no gene assigned.
- ATP [cytoplasm] + glycine betaine [periplasm] + H2O [cytoplasm] => ADP [cytoplasm] + glycine betaine [cytoplasm] + H+ [cytoplasm] + phosphate [cytoplasm]. Glycine betaine transport via ABC system, periplasmatic, no gene assigned.
- Glycerol [extracellular] <=> Glycerol [periplasm]. Glycerol diffusion extracellular to periplasm, no gene assigned.
- Glycerol [cytoplasm] <=> Glycerol [periplasm]. Glycerol Transport via Channel, periplasmatic, no gene assigned.
- Glycine [extracellular] <=> Glycine [periplasm]. Glycine diffusion extracellular to periplasm, no gene assigned.
- Glycine [periplasm] + Sodium [periplasm] <=> Glycine [cytoplasm] + Sodium [cytoplasm]. glycine reversible transport via sodium symport, periplasmatic, no gene assigned.
- Oxidized glutathione [extracellular] <=> Oxidized glutathione [periplasm]. Oxidized glutathione diffusion extracellular to periplasm, no gene assigned.
- Oxidized glutathione [periplasm] => Oxidized glutathione [cytoplasm]. oxidized glutathione irreversible uniport, periplasmatic, no gene assigned.
- H2O [extracellular] <=> H2O [periplasm]. Water diffusion extracellular to periplasm, no gene assigned.
- H2O [periplasm] <=> H2O [cytoplasm]. H2O Transport via Diffusion, periplasmatic, no gene assigned.
- ATP [cytoplasm] + H2O [cytoplasm] + Hg2+ [cytoplasm] => ADP [cytoplasm] + H+ [cytoplasm] + Hg2+ [periplasm] + phosphate [cytoplasm]. Mercury (Hg+2) ABC transporter, periplasmatic, no gene assigned.
- Hg2+ [extracellular] <=> Hg2+ [periplasm]. Hg2+ diffusion extracellular to periplasm, no gene assigned.
- H+ [extracellular] <=> H+ [periplasm]. proton diffusion extracellular to periplasm, no gene assigned.
- Inosine [extracellular] <=> Inosine [periplasm]. Inosine diffusion extracellular to periplasm, no gene assigned.
- H+ [periplasm] + Inosine [periplasm] <=> H+ [cytoplasm] + Inosine [cytoplasm]. Inosine Transport in via Proton Symport, Reversible, periplasmatic, no gene assigned.
- potassium [extracellular] <=> potassium [periplasm]. potassium diffusion extracellular to periplasm, no gene assigned.
- potassium [periplasm] <=> potassium [cytoplasm]. potassium transport via uniport reversible (facilitated diffusion), periplasmatic, no gene assigned.
- H+ [periplasm] + potassium [cytoplasm] => H+ [cytoplasm] + potassium [periplasm]. potassium proton antiporter irreversible, periplasmatic, no gene assigned.
- D-lactate [extracellular] <=> D-lactate [periplasm]. D-lactate diffusion extracellular to periplasm, no gene assigned.
- H+ [periplasm] + D-lactate [periplasm] <=> H+ [cytoplasm] + D-lactate [cytoplasm]. D-Lactate Transport via Proton Symport, periplasmatic, no gene assigned.
- L-leucine [extracellular] <=> L-leucine [periplasm]. L-leucine diffusion extracellular to periplasm, no gene assigned.
- ATP [cytoplasm] + H2O [cytoplasm] + L-leucine [periplasm] => ADP [cytoplasm] + H+ [cytoplasm] + L-leucine [cytoplasm] + phosphate [cytoplasm]. L-leucine transport via ABC system, periplasmatic, no gene assigned.
- L-lysine [extracellular] <=> L-lysine [periplasm]. L-lysine diffusion extracellular to periplasm, no gene assigned.
- H+ [periplasm] + L-lysine [cytoplasm] <=> H+ [cytoplasm] + L-lysine [periplasm]. L-lysine transport out via proton antiport reversible, periplasmatic, no gene assigned.
- mannotriose (beta-1,4) [extracellular] <=> mannotriose (beta-1,4) [periplasm]. mannotriose (beta-1,4) diffusion extracellular to periplasm, no gene assigned.
- ATP [cytoplasm] + H2O [cytoplasm] + mannotriose (beta-1,4) [periplasm] => ADP [cytoplasm] + H+ [cytoplasm] + mannotriose (beta-1,4) [cytoplasm] + phosphate [cytoplasm]. mannotriose transport via ABC transporter, periplasmatic, no gene assigned.
- magnesium [extracellular] <=> magnesium [periplasm]. magnesium diffusion extracellular to periplasm, no gene assigned.
- ATP [cytoplasm] + H2O [cytoplasm] + magnesium [periplasm] => ADP [cytoplasm] + H+ [cytoplasm] + magnesium [cytoplasm] + phosphate [cytoplasm]. magnesium transport via ABC system, periplasmatic, no gene assigned.
- magnesium [cytoplasm] <=> magnesium [periplasm]. magnesium transport in/out via permease (no H+), periplasmatic, no gene assigned.
- Mn2+ [extracellular] <=> Mn2+ [periplasm]. Mn2+ diffusion extracellular to periplasm, no gene assigned.
- H+ [periplasm] + Mn2+ [periplasm] => H+ [cytoplasm] + Mn2+ [cytoplasm]. manganese transport in via proton symport, periplasmatic, no gene assigned.
- Sodium [extracellular] <=> Sodium [periplasm]. Sodium diffusion extracellular to periplasm, no gene assigned.
- H+ [periplasm] + Sodium [cytoplasm] <=> H+ [cytoplasm] + Sodium [periplasm]. Sodium Proton Antiporter (H:Na Is 1:1), periplasmatic, no gene assigned.
- Ammonium [periplasm] <=> Ammonium [cytoplasm]. Transport of Ammonium ion, periplasmatic, no gene assigned.
- Ammonium [extracellular] <=> Ammonium [periplasm]. Ammonium diffusion extracellular to periplasm, no gene assigned.
- Nitrate [extracellular] <=> Nitrate [periplasm]. Nitrate diffusion extracellular to periplasm, no gene assigned.
- ATP [cytoplasm] + H2O [cytoplasm] + Nitrate [periplasm] => ADP [cytoplasm] + H+ [cytoplasm] + Nitrate [cytoplasm] + phosphate [cytoplasm]. nitrate transport via ABC system, periplasmatic (EC 3.6.3.26), no gene assigned.
- O2 [periplasm] => O2 [cytoplasm]. O2 transport in via diffusion, periplasmatic, no gene assigned.
- O2 [extracellular] <=> O2 [periplasm]. O2 diffusion extracellular to periplasm, no gene assigned.
- Ornithine [extracellular] <=> Ornithine [periplasm]. Ornithine diffusion extracellular to periplasm, no gene assigned.
- H+ [periplasm] + Ornithine [periplasm] <=> H+ [cytoplasm] + Ornithine [cytoplasm]. orntithine reversible transport in via proton symport, periplasmatic, no gene assigned.
- Lead [extracellular] <=> Lead [periplasm]. Lead diffusion extracellular to periplasm, no gene assigned.
- ATP [cytoplasm] + H2O [cytoplasm] + Lead [cytoplasm] => ADP [cytoplasm] + H+ [cytoplasm] + Lead [periplasm] + phosphate [cytoplasm]. Lead (Pb+2) ABC transporter, periplasmatic, no gene assigned.
- Protoheme [extracellular] <=> Protoheme [periplasm]. Protoheme diffusion extracellular to periplasm, no gene assigned.
- ATP [cytoplasm] + H2O [cytoplasm] + Protoheme [periplasm] => ADP [cytoplasm] + H+ [cytoplasm] + Protoheme [cytoplasm] + phosphate [cytoplasm]. Heme transport via ABC system, periplasmatic, no gene assigned.
- ATP [cytoplasm] + H2O [cytoplasm] + phosphate [periplasm] => ADP [cytoplasm] + H+ [cytoplasm] + 2 phosphate [cytoplasm]. phosphate transport via ABC system, periplasmatic, no gene assigned.
- H+ [periplasm] + phosphate [periplasm] => H+ [cytoplasm] + phosphate [cytoplasm]. PIt6b irreversible, periplasmatic, no gene assigned.
- 3 Sodium [periplasm] + phosphate [periplasm] => 3 Sodium [cytoplasm] + phosphate [cytoplasm]. PIt7ir, periplasmatic, no gene assigned.
- phosphate [extracellular] <=> phosphate [periplasm]. hydrogenphosphate diffusion extracellular to periplasm, no gene assigned.
- H+ [cytoplasm] + Propionate [cytoplasm] <=> H+ [periplasm] + Propionate [periplasm]. Propionate transport via proton symport reversible, periplasmatic, no gene assigned.
- Propionate [extracellular] <=> Propionate [periplasm]. propionate diffusion extracellular to periplasm, no gene assigned.
- H+ [cytoplasm] + Diphosphate [cytoplasm] => H+ [periplasm] + Diphosphate [periplasm]. Diphosphate export via proton symport, periplasmatic, no gene assigned.
- Diphosphate [extracellular] <=> Diphosphate [periplasm]. Diphosphate diffusion extracellular to periplasm, no gene assigned.
- L-proline [extracellular] <=> L-proline [periplasm]. L-proline diffusion extracellular to periplasm, no gene assigned.
- Sodium [periplasm] + L-proline [periplasm] <=> Sodium [cytoplasm] + L-proline [cytoplasm]. proline transporter, periplasmatic, no gene assigned.
- Putrescine [extracellular] <=> Putrescine [periplasm]. Putrescine diffusion extracellular to periplasm, no gene assigned.
- ATP [cytoplasm] + H2O [cytoplasm] + Putrescine [periplasm] => ADP [cytoplasm] + H+ [cytoplasm] + phosphate [cytoplasm] + Putrescine [cytoplasm]. Putrescine-ABC transport, periplasmatic (EC 3.6.3.31), no gene assigned.
- L-Rhamnose [extracellular] <=> L-Rhamnose [periplasm]. L-Rhamnose diffusion extracellular to periplasm, no gene assigned.
- H+ [periplasm] + L-Rhamnose [periplasm] <=> H+ [cytoplasm] + L-Rhamnose [cytoplasm]. L-rhamnose transport via proton symport, periplasmatic, no gene assigned.
- L-serine [extracellular] <=> L-serine [periplasm]. L-serine diffusion extracellular to periplasm, no gene assigned.
- H+ [periplasm] + L-serine [periplasm] <=> H+ [cytoplasm] + L-serine [cytoplasm]. L-serine reversible transport via proton symport, periplasmatic, no gene assigned.
- Siroheme [extracellular] <=> Siroheme [periplasm]. Siroheme diffusion extracellular to periplasm, no gene assigned.
- ATP [cytoplasm] + H2O [cytoplasm] + Siroheme [periplasm] => ADP [cytoplasm] + H+ [cytoplasm] + phosphate [cytoplasm] + Siroheme [cytoplasm]. Siroheme transport via ABC system, periplasmatic, no gene assigned.
- sulfate [extracellular] <=> sulfate [periplasm]. sulfate diffusion extracellular to periplasm, no gene assigned.
- H+ [periplasm] + sulfate [periplasm] <=> H+ [cytoplasm] + sulfate [cytoplasm]. sulfate transport in via proton symport, periplasmatic, no gene assigned.
- Spermidine [extracellular] <=> Spermidine [periplasm]. Spermidine diffusion extracellular to periplasm, no gene assigned.
- ATP [cytoplasm] + H2O [cytoplasm] + Spermidine [periplasm] => ADP [cytoplasm] + H+ [cytoplasm] + phosphate [cytoplasm] + Spermidine [cytoplasm]. spermidine transport via ABC system, periplasmatic (EC 3.6.3.31), no gene assigned.
- Stachyose [extracellular] <=> Stachyose [periplasm]. Stachyose diffusion extracellular to periplasm, no gene assigned.
- ATP [cytoplasm] + H2O [cytoplasm] + Stachyose [periplasm] => ADP [cytoplasm] + H+ [cytoplasm] + phosphate [cytoplasm] + Stachyose [cytoplasm]. stachyose transport via ABC system (import), periplasmatic, no gene assigned.
- Succinate [extracellular] <=> Succinate [periplasm]. Succinate diffusion extracellular to periplasm, no gene assigned.
- H+ [periplasm] + Succinate [periplasm] <=> H+ [cytoplasm] + Succinate [cytoplasm]. succinate transport via proton symport, periplasmatic, no gene assigned.
- Taurine [extracellular] <=> Taurine [periplasm]. Taurine diffusion extracellular to periplasm, no gene assigned.
- ATP [cytoplasm] + H2O [cytoplasm] + Taurine [periplasm] => ADP [cytoplasm] + H+ [cytoplasm] + phosphate [cytoplasm] + Taurine [cytoplasm]. taurine transport via ABC system, periplasmatic (EC 3.6.3.36), no gene assigned.
- Thiamin [extracellular] <=> Thiamin [periplasm]. Thiamin diffusion extracellular to periplasm, no gene assigned.
- H+ [cytoplasm] + Thiamin [periplasm] <=> H+ [periplasm] + Thiamin [cytoplasm]. Thiamine Transport in via Proton Antiport, periplasmatic, no gene assigned.
- L-threonine [extracellular] <=> L-threonine [periplasm]. L-threonine diffusion extracellular to periplasm, no gene assigned.
- H+ [periplasm] + L-threonine [periplasm] <=> H+ [cytoplasm] + L-threonine [cytoplasm]. L-threonine reversible transport via proton symport, periplasmatic, no gene assigned.
- Thymidine [extracellular] <=> Thymidine [periplasm]. Thymidine diffusion extracellular to periplasm, no gene assigned.
- H+ [periplasm] + Thymidine [periplasm] <=> H+ [cytoplasm] + Thymidine [cytoplasm]. Thymidine Transport in via Proton Symport Reversible, periplasmatic, no gene assigned.
- tetradecanoate (n-C14:0) [extracellular] <=> tetradecanoate (n-C14:0) [periplasm]. tetradecanoate (n-C14:0) diffusion extracellular to periplasm, no gene assigned.
- H+ [periplasm] + tetradecanoate (n-C14:0) [periplasm] => H+ [cytoplasm] + tetradecanoate (n-C14:0) [cytoplasm]. Tetradecanoate transport via proton symport, periplasmatic, no gene assigned.
- Uridine [extracellular] <=> Uridine [periplasm]. Uridine diffusion extracellular to periplasm, no gene assigned.
- H+ [periplasm] + Uridine [periplasm] <=> H+ [cytoplasm] + Uridine [cytoplasm]. Uridine Transport in via Proton Symport Reversible, periplasmatic, no gene assigned.
- Xanthine [extracellular] <=> Xanthine [periplasm]. Xanthine diffusion extracellular to periplasm, no gene assigned.
- H+ [periplasm] + Xanthine [periplasm] => H+ [cytoplasm] + Xanthine [cytoplasm]. xanthine transport in via proton symport, periplasmatic, no gene assigned.
- aldehydo-D-xylose [extracellular] <=> aldehydo-D-xylose [periplasm]. aldehydo-D-xylose diffusion extracellular to periplasm, no gene assigned.
- aldehydo-D-xylose [periplasm] <=> aldehydo-D-xylose [cytoplasm]. D-Xylose Reversible Transport, periplasmatic, no gene assigned.
- Zinc [extracellular] <=> Zinc [periplasm]. Zinc diffusion extracellular to periplasm, no gene assigned.
- ATP [cytoplasm] + H2O [cytoplasm] + Zinc [periplasm] => ADP [cytoplasm] + H+ [cytoplasm] + phosphate [cytoplasm] + Zinc [cytoplasm]. zinc transport via ABC system, periplasmatic (EC 3.6.3.5), no gene assigned.

Subsystem: Transport, periplasmatic